TBepi2754 (joshamilton/Hamilton_acI_2017): Galactose metabolism
Organism: an organism or community that the file does not name
9 reactions and 6 genes.
The model file names no subsystems; reactions are grouped by the subsystem or pathway that their identifiers have in BiGG, VMH, KEGG or MetaCyc, so a group may be only a fragment of its pathway.

1. ATP:D-tagatose-6-phosphate 1-phosphotransferase, EC 2.7.1.11, 2.7.1.144, 2.7.1.56
   D-Tagatose 6-phosphate ⇌ D-Tagatose 1,6-biphosphate  (cytosol)
   Genes: TBepi2754_CDS_2419

2. D-Tagatose 1,6-bisphosphate triosephosphate lyase, EC 4.1.2.40
   D-Tagatose 1,6-biphosphate ⇌ Glycerone-phosphate + Glyceraldehyde3-phosphate  (cytosol)
   Genes: TBepi2754_CDS_1764

3. UDPglucose 4-epimerase, EC 5.1.3.2
   UDP-glucose ⇌ UDP-galactose  (cytosol)
   Genes: TBepi2754_CDS_2400

4. UTP:alpha-D-hexose-1-phosphate uridylyltransferase, EC 2.7.7.10
   UTP + D-Galactose 1-phosphate ⇌ UDP-galactose  (cytosol)
   Genes: TBepi2754_CDS_1788

5. rxn03838, EC 3.2.1.22
   Manninotriose → Galactose + Melibiose  (cytosol)
   Genes: TBepi2754_CDS_2638

6. ATP:D-galactose 1-phosphotransferase, EC 2.7.1.6
   Galactose ⇌ D-Galactose 1-phosphate  (cytosol)
   Genes: TBepi2754_CDS_1970

7. alpha-D-Glucoside glucohydrolase, EC 3.2.1.22
   Melibiose ⇌ D-Glucose + Galactose  (cytosol)
   Genes: TBepi2754_CDS_2638

8. a-galactosidase (stachyose), EC 3.2.1.22
   Stachyose → Galactose + Melitose  (cytosol)
   Genes: TBepi2754_CDS_2638

9. Raffinose galactohydrolase, EC 3.2.1.22
   Melitose → Sucrose + Galactose  (cytosol)
   Genes: TBepi2754_CDS_2638

Genes: TBepi2754_CDS_1788, TBepi2754_CDS_1970, TBepi2754_CDS_2419, TBepi2754_CDS_2638, TBepi2754_CDS_2400, TBepi2754_CDS_1764